One subsystem of 1496.3075.PATRIC.KEGGprot.bhi (csbl/cdifficile_diet_interactions), a genome-scale metabolic model of an organism or community that the file does not name: 4 reactions and 5 genes.
The model file names no subsystems; reactions are grouped by the subsystem or pathway that their identifiers have in BiGG, VMH, KEGG or MetaCyc, so a group may be only a fragment of its pathway.
The model names genes by KEGG entries, such as cdf:CD630_35180. These are probably homologs, not this organism's own genes.

- UDP-MurNAc + ATP + L-Alanine -> UDP-N-acetylmuramoyl-L-alanine + ADP + Phosphate + H+ in the cytosol. UDP-N-acetylmuramate:L-alanine ligase (ADP-forming) (EC 6.3.2.8), encoded by cdf:CD630_35180.
- UDP-N-acetylmuramoyl-L-alanine + ATP + D-Glutamate -> UDP-N-acetylmuramoyl-L-alanyl-D-glutamate + ADP + Phosphate + H+ in the cytosol. UDP-N-acetylmuramoyl-L-alanine:D-glutamate ligase(ADP-forming) (EC 6.3.2.9), encoded by cdf:CD630_26530.
- D-Glutamine + H2O -> NH3 + D-Glutamate in the cytosol. D-Glutamine amidohydrolase (EC 3.5.1.2, 3.5.1.35, 3.5.1.38), encoded by hht:F506_08165 or cdf:CD630_05580.
- L-Glutamate <-> D-Glutamate in the cytosol. Glutamate Racemase (EC 5.1.1.3), encoded by cdf:CD630_35620.

Genes: cdf:CD630_35180, cdf:CD630_26530, hht:F506_08165, cdf:CD630_05580, cdf:CD630_35620

Subsystem: D-Glutamine and D-glutamate metabolism